One subsystem of AGORA2 Delftia acidovorans CCUG 274B, a genome-scale metabolic model of Delftia acidovorans CCUG 274B, version 2.01: 74 reactions and 64 genes.

1. 2,3-Cyclic UMP 3-nucleotidohydrolase, EC 3.1.4.16
   2,3-cyclic UMP(1-) + H2O => 3-UMP(2-) + H+  (cytosol)
   Genes: HMPREF9701_RS19540
   MetaNetX MNXR34

2. 2,3-Cyclic CMP 3-nucleotidohydrolase, EC 3.1.4.16
   2,3-Cyclic CMP + H2O => 3-cmp + H+  (cytosol)
   Genes: HMPREF9701_RS19540
   MetaNetX MNXR35

3. 2,3-Cyclic AMP 3-nucleotidohydrolase, EC 3.1.4.16
   2,3-Cyclic AMP + H2O => 3-AMP(2-) + H+  (cytosol)
   Genes: HMPREF9701_RS19540
   MetaNetX MNXR36

4. 2,3-Cyclic GMP 3-nucleotidohydrolase, EC 3.1.4.16
   2,3-Cyclic GMP + H2O => 3-GMP + H+  (cytosol)
   Genes: HMPREF9701_RS19540
   MetaNetX MNXR37

5. Adenylate Kinase, EC 2.7.4.3
   AMP + ATP <=> 2 ADP  (cytosol)
   Genes: 883101.3.985_17.peg
   Rhea 12976; KEGG R00127; MetaNetX MNXR95450

6. Adentylate Kinase (GTP), EC 2.7.4.10, 2.7.4.4
   AMP + GTP <=> ADP + GDP  (cytosol)
   Genes: 883101.3.985_17.peg
   MetaNetX MNXR95452

7. Adenylate Cyclase, EC 4.6.1.1
   ATP => 3,5-cyclic AMP(1-) + Diphosphate  (cytosol)
   Genes: (HMPREF9701_RS08755 or WP_016448775.1 or HMPREF9701_RS08830 or HMPREF9701_RS21900) or (HMPREF9701_RS08755 or WP_016448775.1 or HMPREF9701_RS08830 or HMPREF9701_RS21900)
   Rhea 15392; KEGG R00089; MetaNetX MNXR95444

8. 3, 5-Cyclic-Nucleotide Phosphodiesterase, EC 3.1.4.17, 3.1.4.53
   3,5-cyclic AMP(1-) + H2O => AMP + H+  (cytosol)
   Genes: HMPREF9701_RS05170
   Rhea 25280; KEGG R00191; MetaNetX MNXR95886

9. ADPribose Diphosphatase, EC 3.6.1.13
   ADPribose + H2O => AMP + 2 H+ + alpha-D-Ribose 5-phosphate  (cytosol)
   Genes: HMPREF9701_RS10385
   MetaNetX MNXR95480

10. Adenosine Monophosphate Deaminase, EC 3.5.4.17, 3.5.4.6
   AMP + H2O + H+ => IMP + Ammonium  (cytosol)
   Genes: WP_016449375.1
   Rhea 14780; KEGG R00181; MetaNetX MNXR95824

11. Adenylosuccinate Synthase, EC 6.3.4.4
   L-aspartate + GTP + IMP => N6-(1,2-Dicarboxyethyl)-AMP + GDP + 2 H+ + phosphate  (cytosol)
   Genes: 883101.3.2794.peg
   Rhea 15756; KEGG R01135; MetaNetX MNXR95495

12. IMP Dehydrogenase, EC 1.1.1.205
   H2O + IMP + NAD+ => H+ + NADH + Xanthosine 5-phosphate  (cytosol)
   Genes: 883101.3.4257_19.peg
   Rhea 11711; KEGG R01130; MetaNetX MNXR100830

13. GMP Synthase, EC 6.3.5.2
   ATP + L-glutamine + H2O + Xanthosine 5-phosphate => AMP + L-glutamate + GMP + 2 H+ + Diphosphate  (cytosol)
   Genes: 883101.3.2737_17.peg or 883101.3.4262_17.peg or 883101.3.5608_17.peg
   Rhea 11683; KEGG R01231; MetaNetX MNXR100384

14. Guanylate Kinase (GMP:ATP), EC 2.7.4.8
   ATP + GMP <=> ADP + GDP  (cytosol)
   Genes: (HMPREF9701_RS22165 or WP_016450311.1) or (WP_016450311.1 or HMPREF9701_RS22165)
   Rhea 20783; KEGG R00332; MetaNetX MNXR100144

15. guanylate kinase (GMPdATP), EC 2.7.4.8
   dATP + GMP <=> dADP + GDP  (cytosol)
   Genes: HMPREF9701_RS22165 or WP_016450311.1
   MetaNetX MNXR69139

16. adenylate kinase (dATP)
   AMP + dATP <=> ADP + dADP  (cytosol)
   Genes: 883101.3.985_17.peg

17. Nucleoside-Diphosphate Kinase (ATP:dADP), EC 2.7.4.6
   ATP + dADP <=> ADP + dATP  (cytosol)
   Genes: HMPREF9701_RS31210 or WP_016447563.1
   Rhea 27677; KEGG R01137; MetaNetX MNXR101940

18. ATP:AMP Phosphotransferase Ec:2.7.4.11
   ATP + dAMP(2-) <=> ADP + dADP  (cytosol)
   Genes: WP_016445898.1 or HMPREF9701_RS16495
   MetaNetX MNXR68634

19. GMP Reductase, EC 1.7.1.7
   GMP + 2 H+ + NADPH => IMP + NADP+ + Ammonium  (cytosol)
   Genes: 883101.3.884.peg
   Rhea 17188; KEGG R01134; MetaNetX MNXR100382

20. 5-Nucleotidase (GMP), EC 3.1.3.5
   GMP + H2O => Guanosine + phosphate  (cytosol)
   Genes: HMPREF9701_RS08585 or HMPREF9701_RS14805 or WP_016448743.1 or HMPREF9701_RS08690
   Rhea 27717; KEGG R01227; MetaNetX MNXR100381

21. Guanosine Aminohydrolase, EC 3.5.4.15
   Guanosine + H2O + H+ <=> Ammonium + xanthosine  (cytosol)
   Genes: HMPREF9701_RS10715 or WP_034399641.1
   KEGG R02145; MetaNetX MNXR105466

22. 5-Nucleotidase (XMP), EC 3.1.3.5
   H2O + Xanthosine 5-phosphate => phosphate + xanthosine  (cytosol)
   Genes: HMPREF9701_RS08690 or WP_016448743.1 or HMPREF9701_RS08585 or HMPREF9701_RS14805
   Rhea 28533; KEGG R02719; MetaNetX MNXR102029

23. AMP nucleosidase, EC 3.2.2.4
   AMP + H2O => Adenine + alpha-D-Ribose 5-phosphate  (cytosol)
   Genes: WP_016446546.1 or HMPREF9701_RS24525
   MetaNetX MNXR68363

24. Ap4A hydrolase, EC 3.6.1.41
   P(1),P(4)-bis(5-adenosyl) tetraphosphate(4-) + H2O => 2 ADP + 2 H+  (cytosol)
   Genes: HMPREF9701_RS10020
   MetaNetX MNXR734

25. 3, 5-Bisphosphate Nucleotidase, EC 3.1.3.7, 3.1.3.97
   H2O + adenosine 3,5-bismonophosphate(4-) => AMP + phosphate  (cytosol)
   Rhea 10043; KEGG R00188; MetaNetX MNXR96321

26. 3,5-Cyclic-nucleotide 5-nucleotidohydrolase
   3,5-Cyclic nucleotide + H2O <=> Nucleoside 5-phosphate  (cytosol)
   Genes: HMPREF9701_RS05170

27. Cytidylate Kinase (CMP), EC 2.7.4.14, 2.7.4.25
   ATP + CMP <=> ADP + CDP  (cytosol)
   Genes: HMPREF9701_RS14855
   Rhea 11603; KEGG R00512; MetaNetX MNXR97047

28. adenylate kinase (CTP)
   AMP + CTP <=> ADP + CDP  (cytosol)
   Genes: 883101.3.985_17.peg

29. Nucleoside-Diphosphate Kinase (ATP:CDP), EC 2.7.4.6
   ATP + CDP <=> ADP + CTP  (cytosol)
   Genes: HMPREF9701_RS31210 or WP_016447563.1
   Rhea 25240; KEGG R00570; MetaNetX MNXR101936

30. dCTP deaminase, EC 3.5.4.13
   CTP + H2O + H+ => Ammonium + UTP  (cytosol)
   Genes: HMPREF9701_RS17715 or WP_013803686.1
   MetaNetX MNXR82167

31. CTP Synthase (NH3), EC 6.3.4.2
   ATP + Ammonium + UTP => ADP + CTP + 2 H+ + phosphate  (cytosol)
   Genes: HMPREF9701_RS02580 or (HMPREF9701_RS13475 or WP_016449252.1)
   Rhea 16600; KEGG R00571; MetaNetX MNXR96944

32. Nucleoside-Diphosphate Kinase (ATP:UDP), EC 2.7.4.6
   ATP + UDP <=> ADP + UTP  (cytosol)
   Genes: 883101.3.2809_16.peg
   Rhea 25101; KEGG R00156; MetaNetX MNXR101935

33. Uridine triphosphate:AMP phosphotransferase, EC 2.7.4.10
   AMP + UTP <=> ADP + UDP  (cytosol)
   Genes: 883101.3.985_17.peg
   MetaNetX MNXR73615

34. Ribonucleoside-Diphosphate Reductase (CDP), EC 1.17.4.1
   CDP + Reduced thioredoxin => dCDP + H2O + Oxidized thioredoxin  (cytosol)
   Genes: HMPREF9701_RS04475 or HMPREF9701_RS04470
   KEGG R02024; MetaNetX MNXR104064

35. adenylate kinase (dCTP)
   AMP + dCTP <=> ADP + dCDP  (cytosol)
   Genes: 883101.3.985_17.peg

36. Cytidylate Kinase (dCMP), EC 2.7.4.13, 2.7.4.14, 2.7.4.25
   ATP + dCMP <=> ADP + dCDP  (cytosol)
   Genes: HMPREF9701_RS14855
   Rhea 25097; KEGG R01665; MetaNetX MNXR97053

37. Nucleoside-Diphosphate Kinase (ATP:dCDP), EC 2.7.4.6
   ATP + dCDP <=> ADP + dCTP  (cytosol)
   Genes: HMPREF9701_RS31210 or WP_016447563.1
   Rhea 27681; KEGG R02326; MetaNetX MNXR101939

38. dCTP deaminase, EC 3.5.4.13
   dCTP + H2O + H+ => dUTP + Ammonium  (cytosol)
   Genes: HMPREF9701_RS17715 or WP_013803686.1
   Rhea 22683; KEGG R02325; MetaNetX MNXR97201

39. adenylate kinase (dUTP)
   AMP + dUTP <=> ADP + dUDP  (cytosol)
   Genes: 883101.3.985_17.peg

40. Nucleoside-Diphosphate Kinase (ATP:dUDP), EC 2.7.4.6
   ATP + dUDP <=> ADP + dUTP  (cytosol)
   Genes: HMPREF9701_RS31210 or WP_016447563.1
   Rhea 28585; KEGG R02331; MetaNetX MNXR101938

41. ATP:dUMP Phosphotransferase, EC 3.2.1.18
   ATP + dUMP <=> ADP + dUDP  (cytosol)
   Genes: WP_003116828.1 or (HMPREF9701_RS22165 or WP_016450311.1) or WP_016446817.1
   MetaNetX MNXR70065

42. Deoxyguanylate Kinase (dGMP:ATP), EC 2.7.4.12, 2.7.4.13, 2.7.4.8
   ATP + dGMP <=> ADP + dGDP  (cytosol)
   Genes: (WP_016450311.1 or HMPREF9701_RS22165) or WP_016450527.1 or (WP_016450311.1 or HMPREF9701_RS22165)
   Rhea 12700; KEGG R02090; MetaNetX MNXR97320

43. adenylate kinase (dGTP)
   AMP + dGTP <=> ADP + dGDP  (cytosol)
   Genes: 883101.3.985_17.peg

44. Nucleoside-Diphosphate Kinase (ATP:dGDP), EC 2.7.4.6
   ATP + dGDP <=> ADP + dGTP  (cytosol)
   Genes: HMPREF9701_RS31210 or WP_016447563.1
   Rhea 27693; KEGG R01857; MetaNetX MNXR96118

45. Nucleoside triphosphate tripolyhydrolase, EC 3.1.5.1
   dGTP + H2O => Deoxyguanosine + triphosphate(5-)  (cytosol)
   Genes: WP_016445545.1
   MetaNetX MNXR69563

46. adenylate kinase (Inorganic triphosphate), EC 2.7.4.3
   AMP + triphosphate(5-) <=> ADP + Diphosphate  (cytosol)
   Genes: HMPREF9701_RS16495 or WP_016445898.1
   MetaNetX MNXR480

47. Deoxyuridine Kinase (ATP:Deoxyuridine), EC 2.7.1.145, 2.7.1.21
   ATP + Deoxyuridine => ADP + dUMP + H+  (cytosol)
   Genes: WP_016450619.1
   Rhea 28209; KEGG R02099; MetaNetX MNXR97817

48. Thymidylate Synthase, EC 2.1.1.45
   dUMP + 5,10-Methylenetetrahydrofolate => 7,8-Dihydrofolate + dTMP  (cytosol)
   Genes: 883101.3.2750_20.peg
   KEGG R02101; MetaNetX MNXR104889

49. DTMP Kinase, EC 2.7.4.12, 2.7.4.13, 2.7.4.9
   ATP + dTMP => ADP + dTDP  (cytosol)
   Genes: HMPREF9701_RS26745 or WP_016450527.1 or WP_016446817.1
   Rhea 13520; KEGG R02094; MetaNetX MNXR97804

50. adenylate kinase (dTTP)
   AMP + dTTP <=> ADP + dTDP  (cytosol)
   Genes: 883101.3.985_17.peg

51. Nucleoside-Diphosphate Kinase (ATP:dTDP), EC 2.7.4.6
   ATP + dTDP <=> ADP + dTTP  (cytosol)
   Genes: HMPREF9701_RS31210 or WP_016447563.1
   Rhea 27685; KEGG R02093; MetaNetX MNXR101937

52. GTP 8,9-hydrolase (phosphate-forming)
   GTP + 3 H2O <=> 2-Amino-5-formylamino-6-(5-phosphoribosylamino)pyrimidin-4(3H)-one + H+ + 2 phosphate  (cytosol)
   Genes: WP_016447920.1

53. Inosine hydrolase, EC 3.2.2.8
   H2O + Inosine => Hypoxanthine + D-ribose  (cytosol)
   Genes: WP_016445702.1
   MetaNetX MNXR69281

54. hypoxanthine dehydrogenase, EC 1.17.1.4
   H2O + Hypoxanthine + NAD+ => H+ + NADH + Xanthine  (cytosol)
   Genes: HMPREF9701_RS27805 or (HMPREF9701_RS28365 or HMPREF9701_RS07000) or (HMPREF9701_RS28360 or HMPREF9701_RS07005) or (HMPREF9701_RS28355 or HMPREF9701_RS07005)
   Rhea 24673; KEGG R01768; MetaNetX MNXR100747

55. Nucleoside-Diphosphate Kinase (ATP:GDP), EC 2.7.4.6
   ATP + GDP <=> ADP + GTP  (cytosol)
   Genes: HMPREF9701_RS31210 or WP_016447563.1
   Rhea 27689; KEGG R00330; MetaNetX MNXR96119

56. Nucleoside-Diphosphate Kinase (ATP:DIDP), EC 2.7.4.6
   ATP + dIDP <=> ADP + dITP(4-)  (cytosol)
   Genes: WP_016447563.1
   Rhea 30942; KEGG R03530; MetaNetX MNXR101934

57. ATP:nucleoside-phosphate phosphotransferase
   ATP + Nucleoside phosphate <=> ADP + Nucleoside diphosphate  (cytosol)
   Genes: WP_016450311.1 or HMPREF9701_RS22165

58. 5-Nucleotidase (dAMP), EC 3.1.3.5, 3.1.3.89
   dAMP(2-) + H2O => 2-deoxyadenosine + phosphate  (cytosol)
   Genes: HMPREF9701_RS08690 or WP_016448743.1 or HMPREF9701_RS14805 or HMPREF9701_RS08585
   Rhea 29374; KEGG R02088; MetaNetX MNXR102036

59. Deoxyadenosine Deaminase, EC 3.5.4.4
   2-deoxyadenosine + H2O + H+ => Deoxyinosine + Ammonium  (cytosol)
   Genes: WP_016449760.1 or HMPREF9701_RS17735
   Rhea 28193; KEGG R02556; MetaNetX MNXR97076

60. 5-Nucleotidase (AMP), EC 3.1.3.5
   AMP + H2O => Adenosine + phosphate  (cytosol)
   Genes: HMPREF9701_RS14805 or HMPREF9701_RS08585 or WP_016448743.1 or HMPREF9701_RS08690
   Rhea 29378; KEGG R00183; MetaNetX MNXR102037

61. Adenosine Kinase, EC 2.7.1.20, 2.7.1.74
   Adenosine + ATP => ADP + AMP + H+  (cytosol)
   Genes: WP_016448004.1 or (HMPREF9701_RS10970 or WP_016445608.1)
   Rhea 20827; KEGG R00185; MetaNetX MNXR95456

62. 5-Nucleotidase (dGMP), EC 3.1.3.5, 3.1.3.89
   dGMP + H2O => Deoxyguanosine + phosphate  (cytosol)
   Genes: HMPREF9701_RS14805 or HMPREF9701_RS08585 or WP_016448743.1 or HMPREF9701_RS08690
   Rhea 29382; KEGG R01968; MetaNetX MNXR102038

63. 3, 5-Cyclic-Nucleotide Phosphodiesterase, EC 3.1.4.17, 3.1.4.35
   3,5-cyclic GMP(1-) + H2O => GMP + H+  (cytosol)
   Genes: HMPREF9701_RS05170
   Rhea 16960; KEGG R01234; MetaNetX MNXR100078

64. guanosine-3,5-bis(diphosphate) 3-diphosphatase, EC 3.1.7.2
   H2O + Guanosine 3,5-bis(diphosphate) => GDP + Diphosphate  (cytosol)
   Genes: HMPREF9701_RS22155
   MetaNetX MNXR69771

65. ATP:pseudouridine 5-phosphotransferase
   ATP + Pseudouridine <=> ADP + H+ + Pseudouridine 5-phosphate  (cytosol)
   Genes: HMPREF9701_RS01305

66. Ribonucleoside-Diphosphate Reductase (ADP), EC 1.17.4.1
   ADP + Reduced thioredoxin => dADP + H2O + Oxidized thioredoxin  (cytosol)
   Genes: HMPREF9701_RS04475 or HMPREF9701_RS04470
   KEGG R02017; MetaNetX MNXR104060

67. Ribonucleoside-Diphosphate Reductase (GDP), EC 1.17.4.1
   GDP + Reduced thioredoxin => dGDP + H2O + Oxidized thioredoxin  (cytosol)
   Genes: HMPREF9701_RS04475 or HMPREF9701_RS04470
   KEGG R02019; MetaNetX MNXR104062

68. Ribonucleoside-Diphosphate Reductase (UDP), EC 1.17.4.1
   Reduced thioredoxin + UDP => dUDP + H2O + Oxidized thioredoxin  (cytosol)
   Genes: HMPREF9701_RS04475 or HMPREF9701_RS04470
   KEGG R02018; MetaNetX MNXR104066

69. Sulfate Adenylyltransferase, EC 2.7.7.4
   ATP + H+ + sulfate => 5-adenylyl sulfate(2-) + Diphosphate  (cytosol)
   Genes: 883101.3.3687_10.peg or 883101.3.3688_9.peg
   KEGG R00529; MetaNetX MNXR104240

70. Adenylyl-Sulfate Kinase, EC 2.7.1.25
   5-adenylyl sulfate(2-) + ATP => ADP + H+ + Phosphoadenosine phosphosulfate  (cytosol)
   Genes: 883101.3.6183.peg
   Rhea 24155; KEGG R00509; MetaNetX MNXR95159

71. Thymidine Kinase (ATP:Thymidine), EC 2.7.1.145, 2.7.1.21
   ATP + Thymidine => ADP + dTMP + H+  (cytosol)
   Genes: WP_016450619.1
   KEGG R01567; MetaNetX MNXR104885

72. UMP Kinase, EC 2.7.4.14, 2.7.4.22, 2.7.4.4
   ATP + UMP <=> ADP + UDP  (cytosol)
   Genes: WP_003116828.1 or (WP_016445898.1 or HMPREF9701_RS16495) or (WP_016450311.1 or HMPREF9701_RS22165)
   KEGG R00158; MetaNetX MNXR105118

73. ITPcytidine 5-phosphotransferase, EC 2.7.4.14
   Cytidine + ITP(3-) => CMP + H+ + IDP(3-)  (cytosol)
   Genes: HMPREF9701_RS14855
   MetaNetX MNXR73711

74. Nucleoside-Diphosphate Kinase (ATP:IDP), EC 2.7.4.6
   ATP + IDP(3-) <=> ADP + ITP(3-)  (cytosol)
   Genes: HMPREF9701_RS31210 or WP_016447563.1
   Rhea 30350; KEGG R00722; MetaNetX MNXR101941

Subsystem: Nucleotide interconversion